Fructose and mannose metabolism in Caldicellulosiruptor saccharolyticus DSM 8903
Subsystem of KBase model GCF_000016545.1, a genome-scale metabolic model of Caldicellulosiruptor saccharolyticus DSM 8903. It holds 10 reactions and 11 genes.
The model file names no subsystems; reactions are grouped by the subsystem or pathway that their identifiers have in BiGG, VMH, KEGG or MetaCyc, so a group may be only a fragment of its pathway.

1. ATP:D-fructose-1-phosphate 6-phosphotransferase, EC 2.7.1.56
   ATP + D-fructose-1-phosphate <=> ADP + H+ + D-fructose-1,6-bisphosphate  (cytosol)
   Genes: CSAC_RS12340

2. D-sorbitol-6-phosphate:NAD 2-oxidoreductase, EC 1.1.1.140
   NAD + Sorbitol 6-phosphate <=> NADH + H+ + D-fructose-6-phosphate  (cytosol)
   Genes: CSAC_RS04385

3. D-Fructose 1-phosphate D-glyceraldehyde-3-phosphate-lyase, EC 4.1.2.13
   D-fructose-1-phosphate <=> Glycerone-phosphate + D-Glyceraldehyde  (cytosol)
   Genes: CSAC_RS06000 and CSAC_RS01755

4. L-Rhamnulose-1-phosphate lactaldehyde-lyase, EC 4.1.2.19
   L-Rhamnulose 1-phosphate <=> Glycerone-phosphate + L-Lactaldehyde  (cytosol)
   Genes: CSAC_RS04375

5. L-fucose aldose-ketose-isomerase, EC 5.3.1.25, 5.3.1.3
   L-Fucose <=> L-Fuculose  (cytosol)
   Genes: CSAC_RS06775

6. ATP:L-fuculose 1-phosphotransferase, EC 2.7.1.51
   ATP + L-Fuculose <=> ADP + H+ + L-Fuculose1-phosphate  (cytosol)
   Genes: CSAC_RS05015

7. L-Rhamnose ketol-isomerase, EC 5.3.1.14
   L-Rhamnose <=> L-Rhamnulose  (cytosol)
   Genes: CSAC_RS04425

8. D-Mannose 6-phosphate 1,6-phosphomutase, EC 5.4.2.8
   D-mannose-6-phosphate <=> D-Mannose1-phosphate  (cytosol)
   Genes: CSAC_RS11610

9. GTP:alpha-D-mannose-1-phosphate guanylyltransferase, EC 2.7.7.13
   GTP + D-Mannose1-phosphate <=> PPi + GDP-mannose  (cytosol)
   Genes: CSAC_RS01385

10. GDP:D-mannose-1-phosphate guanylyltransferase, EC 2.7.7.22
   GDP + D-Mannose1-phosphate <=> Phosphate + GDP-mannose  (cytosol)
   Genes: CSAC_RS10190